One subsystem of reconC (gabrielatof/MCF7-Fn-MetabolicModel), a genome-scale metabolic model of Homo sapiens: 14 reactions.

reaction | equation | compartment | EC | gene rule | PMID
dATP diffusion in nucleus | dATP(4-) [cytoplasm] <-> dATP(4-) [nucleus] | several | - | - | -
dCTP diffusion in nucleus | dCTP [cytoplasm] <-> dCTP [nucleus] | several | - | - | -
dGTP diffusion in nucleus | dGTP [cytoplasm] <-> dGTP [nucleus] | several | - | - | -
dIDP nuclear transport | 2'-deoxyinosine-5'-diphosphate [cytoplasm] <-> 2'-deoxyinosine-5'-diphosphate [nucleus] | several | - | - | -
dITP nuclear transport | dITP(4-) [cytoplasm] <-> dITP(4-) [nucleus] | several | - | - | -
dTDP nuclear transport | dTDP(3-) [cytoplasm] <-> dTDP(3-) [nucleus] | several | - | - | -
dTTP diffusion in nucleus | dTTP(4-) [cytoplasm] <-> dTTP(4-) [nucleus] | several | - | - | -
H2O transport, nuclear | H2O [nucleus] <-> H2O [cytoplasm] | several | - | - | -
IDP nuclear transport | IDP(3-) [cytoplasm] <-> IDP(3-) [nucleus] | several | - | - | -
ITP nuclear transport | ITP(3-) [cytoplasm] <-> ITP(3-) [nucleus] | several | - | - | -
phosphatidylinositol nuclear transport (diffusion) | 1-phosphatidyl-1D-myo-inositol(1-) [cytoplasm] <-> 1-phosphatidyl-1D-myo-inositol(1-) [nucleus] | several | - | - | -
phosphatidylinositol 4,5-bisphosphate nuclear transport (diffusion) | 1-phosphatidyl-1D-myo-inositol 4,5-bisphosphate [cytoplasm] <-> 1-phosphatidyl-1D-myo-inositol 4,5-bisphosphate [nucleus] | several | - | - | -
phosphate transport, nuclear | phosphate [nucleus] <-> phosphate [cytoplasm] | several | - | - | -
Transport reaction | diphosphate(3-) [cytoplasm] <-> diphosphate(3-) [nucleus] | several | 1.3.1.27 | - | -

Subsystem: Transport, nuclear